# Biosynthesis of nucleotide sugars - Candidatus Blochmanniella chromaiodes
KEGG pathway bchr01250
Organism: Candidatus Blochmanniella chromaiodes (Prokaryotes > Bacteria > Enterobacteria > Blochmanniella)
Derived from the reference map by orthology, which does not show that the pathway is active here.
Class: Pathway map

ADP-LDmanHep biosynthesis, sedoheptulose-7P => ADP-LDmanHep (module M00064, complete in this genome)
Step 1: Sedoheptulose 7-phosphate <=> D-glycero-beta-D-manno-Heptose 7-phosphate (R05645, EC 5.3.1.28). Catalysed by D-sedoheptulose 7-phosphate isomerase: gmhA (BCHRO640_236).
Step 2: D-glycero-beta-D-manno-Heptose 7-phosphate => D-glycero-beta-D-manno-Heptose 1,7-bisphosphate. ATP + D-glycero-beta-D-manno-Heptose 7-phosphate <=> ADP + D-glycero-beta-D-manno-Heptose 1,7-bisphosphate (R05646, EC 2.7.1.167). Catalysed by D-beta-D-heptose 7-phosphate kinase / D-beta-D-heptose 1-phosphate adenosyltransferase: hldE (BCHRO640_065).
Step 3: D-glycero-beta-D-manno-Heptose 1,7-bisphosphate => D-glycero-beta-D-manno-Heptose 1-phosphate. D-glycero-beta-D-manno-Heptose 1,7-bisphosphate + H2O <=> D-glycero-beta-D-manno-Heptose 1-phosphate + Orthophosphate (R05647, EC 3.1.3.82). Catalysed by D-glycero-D-manno-heptose 1,7-bisphosphate phosphatase: gmhB (BCHRO640_306).
Step 4: D-glycero-beta-D-manno-Heptose 1-phosphate => ADP-D-glycero-beta-D-manno-heptose. ATP + D-glycero-beta-D-manno-Heptose 1-phosphate <=> Diphosphate + ADP-D-glycero-beta-D-manno-heptose (R05644, EC 2.7.7.70). Catalysed by D-beta-D-heptose 7-phosphate kinase / D-beta-D-heptose 1-phosphate adenosyltransferase: hldE.
Step 5: ADP-D-glycero-beta-D-manno-heptose <=> ADP-L-glycero-beta-D-manno-heptose (R05176, EC 5.1.3.20). Catalysed by ADP-L-glycero-D-manno-heptose 6-epimerase: hldD (BCHRO640_652).

UDP-MurNAc biosynthesis, Fru-6P => UDP-MurNAc (module M00995, partly present)
Step 1: D-Fructose 6-phosphate => D-Glucosamine 6-phosphate. Reaction R00768. No gene is listed for this step.
Step 2: D-Glucosamine 6-phosphate => alpha-D-Glucosamine 1-phosphate. alpha-D-Glucosamine 1-phosphate <=> D-Glucosamine 6-phosphate (R02060, EC 5.4.2.10). Catalysed by phosphoglucosamine mutase: glmM (BCHRO640_104).
Step 3: alpha-D-Glucosamine 1-phosphate => N-Acetyl-alpha-D-glucosamine 1-phosphate. Acetyl-CoA + alpha-D-Glucosamine 1-phosphate <=> CoA + N-Acetyl-alpha-D-glucosamine 1-phosphate (R05332, EC 2.3.1.157). Catalysed by bifunctional UDP-N-acetylglucosamine pyrophosphorylase / glucosamine-1-phosphate N-acetyltransferase: glmU (BCHRO640_010).
Step 4: N-Acetyl-alpha-D-glucosamine 1-phosphate => UDP-N-acetyl-alpha-D-glucosamine. UTP + N-Acetyl-alpha-D-glucosamine 1-phosphate <=> Diphosphate + UDP-N-acetyl-alpha-D-glucosamine (R00416, EC 2.7.7.23). Catalysed by bifunctional UDP-N-acetylglucosamine pyrophosphorylase / glucosamine-1-phosphate N-acetyltransferase: glmU.
Step 5: UDP-N-acetyl-alpha-D-glucosamine => UDP-N-acetyl-3-(1-carboxyvinyl)-D-glucosamine. Phosphoenolpyruvate + UDP-N-acetyl-alpha-D-glucosamine <=> UDP-N-acetyl-3-(1-carboxyvinyl)-D-glucosamine + Orthophosphate (R00660, EC 2.5.1.7). Catalysed by UDP-N-acetylglucosamine 1-carboxyvinyltransferase: murA (BCHRO640_048).
Step 6: UDP-N-acetyl-3-(1-carboxyvinyl)-D-glucosamine => UDP-N-acetylmuramate. UDP-N-acetylmuramate + NAD+ <=> UDP-N-acetyl-3-(1-carboxyvinyl)-D-glucosamine + NADH + H+ (R03191, EC 1.3.1.98). Catalysed by UDP-N-acetylmuramate dehydrogenase: murB (BCHRO640_191). Alternatively: UDP-N-acetylmuramate + NADP+ <=> UDP-N-acetyl-3-(1-carboxyvinyl)-D-glucosamine + NADPH + H+ (R03192, EC 1.3.1.98). Catalysed by UDP-N-acetylmuramate dehydrogenase: murB.

CMP-KDO biosynthesis, ribulose-5P => CMP-KDO (module M00063, partly present)
Step 1: D-Ribulose 5-phosphate => D-Arabinose 5-phosphate. Reaction R01530. No gene is listed for this step.
Step 2: D-Arabinose 5-phosphate => 3-Deoxy-D-manno-octulosonate 8-phosphate. 3-Deoxy-D-manno-octulosonate 8-phosphate + Orthophosphate <=> Phosphoenolpyruvate + D-Arabinose 5-phosphate + H2O (R03254, EC 2.5.1.55). Catalysed by 2-dehydro-3-deoxyphosphooctonate aldolase (KDO 8-P synthase): kdsA (BCHRO640_371).
Step 3: 3-Deoxy-D-manno-octulosonate 8-phosphate => 3-Deoxy-D-manno-octulosonate. Reaction R03350. No gene is listed for this step.
Step 4: 3-Deoxy-D-manno-octulosonate => CMP-3-deoxy-D-manno-octulosonate. CTP + 3-Deoxy-D-manno-octulosonate <=> Diphosphate + CMP-3-deoxy-D-manno-octulosonate (R03351, EC 2.7.7.38). Catalysed by 3-deoxy-manno-octulosonate cytidylyltransferase (CMP-KDO synthetase): kdsB (BCHRO640_398).

GDP-DDmanHep biosynthesis, sedoheptulose-7P => GDP-DDmanHep (module M01028, partly present)
Step 1: Sedoheptulose 7-phosphate <=> D-glycero-alpha-D-manno-Heptose 7-phosphate (R09769, EC 5.3.1.28). Catalysed by D-sedoheptulose 7-phosphate isomerase: gmhA.
Step 2: D-glycero-alpha-D-manno-Heptose 7-phosphate => D-glycero-alpha-D-manno-Heptose 1,7-bisphosphate. Reaction R09770. No gene is listed for this step.
Step 3: D-glycero-alpha-D-manno-Heptose 1,7-bisphosphate => D-glycero-alpha-D-manno-Heptose 1-phosphate. D-glycero-alpha-D-manno-Heptose 1,7-bisphosphate + H2O <=> D-glycero-alpha-D-manno-Heptose 1-phosphate + Orthophosphate (R09771, EC 3.1.3.83). Catalysed by D-glycero-D-manno-heptose 1,7-bisphosphate phosphatase: gmhB.
Step 4: D-glycero-alpha-D-manno-Heptose 1-phosphate => GDP-D-glycero-alpha-D-manno-heptose. Reaction R09772. No gene is listed for this step.

Further reactions
- alpha-D-Glucose 6-phosphate => D-Glucose 1-phosphate. D-Glucose 1-phosphate <=> alpha-D-Glucose 6-phosphate (R00959, EC 5.4.2.2). Catalysed by phosphoglucomutase: pgm (BCHRO640_345).
- alpha-D-Glucose 6-phosphate <=> D-Fructose 6-phosphate (R13199, EC 5.3.1.9). Catalysed by glucose-6-phosphate isomerase: pgi (BCHRO640_680).

Modules complete in this genome
- ADP-LDmanHep biosynthesis, sedoheptulose-7P => ADP-LDmanHep (M00064)
